Transport of unknown mechanism in an organism or community that the file does not name
Subsystem of SRR9274651.asm1 (Gibbons-Lab/2021_microbiome_course_data), a genome-scale metabolic model of an organism or community that the file does not name. It holds 4 reactions and 1 gene.
The model file names no subsystems; reactions are grouped by the subsystem or pathway that their identifiers have in BiGG, VMH, KEGG or MetaCyc, so a group may be only a fragment of its pathway.

1. Acetamide transport, extracellular
   Acetamide [extracellular space] → Acetamide [cytosol]

2. Release of biotin across the basolatral membrane
   Biotin [cytosol] ⇌ Biotin [extracellular space]
   Genes: k141_1_379

3. DHPt
   4,5-dihydroxy-2,3-pentanedione [cytosol] → 4,5-dihydroxy-2,3-pentanedione [extracellular space]

4. IBTOLt
   Isobutanol [cytosol] → Isobutanol [extracellular space]